One subsystem of EMBL GEMs Brevibacillus borstelensis AK1, a genome-scale metabolic model of Brevibacillus borstelensis AK1: 115 reactions and 54 genes.
The model file names no subsystems; reactions are grouped by the subsystem or pathway that their identifiers have in BiGG, VMH, KEGG or MetaCyc, so a group may be only a fragment of its pathway.

1. 3-oxoacyl-[acyl-carrier-protein] reductase (n-C4:0), EC 1.1.1.100
   Acetoacetyl-ACP + H+ + NADPH ⇌ (3R)-3-Hydroxyacyl-[acyl-carrier protein] + NADP+  (cytosol)
   Genes: WP_003385691.1 or WP_003389350.1 or WP_003389895.1

2. 3-hydroxyacyl-[acyl-carrier-protein] dehydratase (n-C4:0), EC 4.2.1.58
   (3R)-3-Hydroxyacyl-[acyl-carrier protein] → But-2-enoyl-[acyl-carrier protein] + H2O  (cytosol)

3. Enoyl-[acyl-carrier-protein] reductase (NADH) (n-C4:0), EC 2.3.1.-
   But-2-enoyl-[acyl-carrier protein] + H+ + NADH → Butyryl-ACP (n-C4:0ACP) + NAD+  (cytosol)
   Genes: WP_003386321.1

4. 3-oxoacyl-[acyl-carrier-protein] synthase (n-C6:0), EC 2.3.1.86
   Butyryl-ACP (n-C4:0ACP) + H+ + Malonyl-[acyl-carrier protein] → 3-Oxohexanoyl-[acyl-carrier protein] + Acyl carrier protein + CO2  (cytosol)
   Genes: fabF or ACPT9H_RS15895 or WP_003389362.1

5. 3-oxoacyl-[acyl-carrier-protein] reductase (n-C6:0), EC 2.3.1.86
   3-Oxohexanoyl-[acyl-carrier protein] + H+ + NADPH ⇌ (R)-3-Hydroxyhexanoyl-[acyl-carrier protein] + NADP+  (cytosol)
   Genes: WP_003385691.1 or WP_003389350.1 or WP_003389895.1

6. 3-hydroxyacyl-[acyl-carrier-protein] dehydratase (n-C6:0), EC 4.2.1.59
   (R)-3-Hydroxyhexanoyl-[acyl-carrier protein] → H2O + Trans-Hex-2-enoyl-[acyl-carrier protein]  (cytosol)

7. Enoyl-[acyl-carrier-protein] reductase (NADH) (n-C6:0), EC 2.3.1.-
   H+ + NADH + Trans-Hex-2-enoyl-[acyl-carrier protein] → Hexanoyl-ACP (n-C6:0ACP) + NAD+  (cytosol)
   Genes: WP_003386321.1

8. 3-oxoacyl-[acyl-carrier-protein] synthase (n-C8:0), EC 2.3.1.86
   H+ + Hexanoyl-ACP (n-C6:0ACP) + Malonyl-[acyl-carrier protein] → 3-Oxooctanoyl-[acyl-carrier protein] + Acyl carrier protein + CO2  (cytosol)
   Genes: fabF or ACPT9H_RS15895 or WP_003389362.1

9. 3-oxoacyl-[acyl-carrier-protein] reductase (n-C8:0), EC 2.3.1.86
   3-Oxooctanoyl-[acyl-carrier protein] + H+ + NADPH ⇌ (R)-3-Hydroxyoctanoyl-[acyl-carrier protein] + NADP+  (cytosol)
   Genes: WP_003385691.1 or WP_003389350.1 or WP_003389895.1

10. 3-hydroxyacyl-[acyl-carrier-protein] dehydratase (n-C8:0), EC 4.2.1.59
   (R)-3-Hydroxyoctanoyl-[acyl-carrier protein] → H2O + Trans-Oct-2-enoyl-[acyl-carrier protein]  (cytosol)

11. Enoyl-[acyl-carrier-protein] reductase (NADH) (n-C8:0), EC 2.3.1.-
   H+ + NADH + Trans-Oct-2-enoyl-[acyl-carrier protein] → NAD+ + Octanoyl-ACP (n-C8:0ACP)  (cytosol)
   Genes: WP_003386321.1

12. 3-oxoacyl-[acyl-carrier-protein] synthase (n-C10:0), EC 2.3.1.86
   H+ + Malonyl-[acyl-carrier protein] + Octanoyl-ACP (n-C8:0ACP) → 3-Oxodecanoyl-[acyl-carrier protein] + Acyl carrier protein + CO2  (cytosol)
   Genes: fabF or ACPT9H_RS15895 or WP_003389362.1

13. 3-oxoacyl-[acyl-carrier-protein] reductase (n-C10:0), EC 2.3.1.86
   3-Oxodecanoyl-[acyl-carrier protein] + H+ + NADPH ⇌ (R)-3-Hydroxydecanoyl-[acyl-carrier protein] + NADP+  (cytosol)
   Genes: WP_003385691.1 or WP_003389350.1 or WP_003389895.1

14. 3-hydroxyacyl-[acyl-carrier-protein] dehydratase (n-C10:0), EC 4.2.1.59
   (R)-3-Hydroxydecanoyl-[acyl-carrier protein] → H2O + Trans-Dec-2-enoyl-[acyl-carrier protein]  (cytosol)

15. Enoyl-[acyl-carrier-protein] reductase (NADH) (n-C10:0), EC 2.3.1.-
   H+ + NADH + Trans-Dec-2-enoyl-[acyl-carrier protein] → Decanoyl-ACP (n-C10:0ACP) + NAD+  (cytosol)
   Genes: WP_003386321.1

16. 3-oxoacyl-[acyl-carrier-protein] synthase (n-C12:0), EC 2.3.1.86
   Decanoyl-ACP (n-C10:0ACP) + H+ + Malonyl-[acyl-carrier protein] → 3-Oxododecanoyl-[acyl-carrier protein] + Acyl carrier protein + CO2  (cytosol)
   Genes: fabF or ACPT9H_RS15895 or WP_003389362.1

17. 3-oxoacyl-[acyl-carrier-protein] reductase (n-C12:0), EC 2.3.1.86
   3-Oxododecanoyl-[acyl-carrier protein] + H+ + NADPH ⇌ (R)-3-Hydroxydodecanoyl-[acyl-carrier protein] + NADP+  (cytosol)
   Genes: WP_003385691.1 or WP_003389350.1 or WP_003389895.1

18. 3-hydroxyacyl-[acyl-carrier-protein] dehydratase (n-C12:0), EC 4.2.1.59
   (R)-3-Hydroxydodecanoyl-[acyl-carrier protein] → H2O + Trans-Dodec-2-enoyl-[acyl-carrier protein]  (cytosol)

19. Enoyl-[acyl-carrier-protein] reductase (NADH) (n-C12:0), EC 2.3.1.-
   H+ + NADH + Trans-Dodec-2-enoyl-[acyl-carrier protein] → Dodecanoyl-ACP (n-C12:0ACP) + NAD+  (cytosol)
   Genes: WP_003386321.1

20. 3-oxoacyl-[acyl-carrier-protein] synthase (n-C14:0), EC 2.3.1.86
   Dodecanoyl-ACP (n-C12:0ACP) + H+ + Malonyl-[acyl-carrier protein] → 3-Oxotetradecanoyl-[acyl-carrier protein] + Acyl carrier protein + CO2  (cytosol)
   Genes: fabF or ACPT9H_RS15895 or WP_003389362.1

21. 3-oxoacyl-[acyl-carrier-protein] reductase (n-C14:0), EC 2.3.1.86
   3-Oxotetradecanoyl-[acyl-carrier protein] + H+ + NADPH ⇌ (R)-3-Hydroxytetradecanoyl-[acyl-carrier protein] + NADP+  (cytosol)
   Genes: WP_003385691.1 or WP_003389350.1 or WP_003389895.1

22. 3-hydroxyacyl-[acyl-carrier-protein] dehydratase (n-C14:0), EC 4.2.1.59
   (R)-3-Hydroxytetradecanoyl-[acyl-carrier protein] → H2O + Trans-Tetradec-2-enoyl-[acyl-carrier protein]  (cytosol)

23. Enoyl-[acyl-carrier-protein] reductase (NADH) (n-C14:0), EC 2.3.1.-
   H+ + NADH + Trans-Tetradec-2-enoyl-[acyl-carrier protein] → Myristoyl-ACP (n-C14:0ACP) + NAD+  (cytosol)
   Genes: WP_003386321.1

24. 3-oxoacyl-[acyl-carrier-protein] synthase (n-C16:0), EC 2.3.1.86
   H+ + Malonyl-[acyl-carrier protein] + Myristoyl-ACP (n-C14:0ACP) → 3-Oxohexadecanoyl-[acyl-carrier protein] + Acyl carrier protein + CO2  (cytosol)
   Genes: fabF or ACPT9H_RS15895 or WP_003389362.1

25. 3-oxoacyl-[acyl-carrier-protein] reductase (n-C16:0), EC 2.3.1.86
   3-Oxohexadecanoyl-[acyl-carrier protein] + H+ + NADPH ⇌ R-3-hydroxypalmitoyl-[acyl-carrier protein] + NADP+  (cytosol)
   Genes: WP_003385691.1 or WP_003389350.1 or WP_003389895.1

26. 3-hydroxyacyl-[acyl-carrier-protein] dehydratase (n-C16:0), EC 4.2.1.59
   R-3-hydroxypalmitoyl-[acyl-carrier protein] → H2O + Trans-Hexadec-2-enoyl-[acyl-carrier protein]  (cytosol)

27. Enoyl-[acyl-carrier-protein] reductase (NADH) (n-C16:0), EC 1.3.1.9
   H+ + NADH + Trans-Hexadec-2-enoyl-[acyl-carrier protein] → NAD+ + Palmitoyl-ACP (n-C16:0ACP)  (cytosol)
   Genes: WP_003386321.1

28. 3-oxoacyl-[acyl-carrier-protein] synthase (n-C18:0), EC 2.3.1.41
   H+ + Malonyl-[acyl-carrier protein] + Palmitoyl-ACP (n-C16:0ACP) → 3-Oxooctadecanoyl-[acyl-carrier protein] + Acyl carrier protein + CO2  (cytosol)
   Genes: fabF or ACPT9H_RS15895 or WP_003389362.1

29. 3-oxoacyl-[acyl-carrier-protein] reductase (n-C18:0), EC 1.1.1.100
   3-Oxooctadecanoyl-[acyl-carrier protein] + H+ + NADPH ⇌ (R)-3-Hydroxyoctadecanoyl-[acyl-carrier protein] + NADP+  (cytosol)
   Genes: WP_003385691.1 or WP_003389350.1 or WP_003389895.1

30. 3-hydroxyacyl-[acyl-carrier-protein] dehydratase (n-C18:0), EC 4.2.1.61
   (R)-3-Hydroxyoctadecanoyl-[acyl-carrier protein] → H2O + Trans-octadec-2-enoyl-[acyl-carrier protein]  (cytosol)

31. Enoyl-[acyl-carrier-protein] reductase (NADH) (n-C18:0), EC 1.3.1.9
   H+ + NADH + Trans-octadec-2-enoyl-[acyl-carrier protein] → NAD+ + Octadecanoyl-ACP (n-C18:0ACP)  (cytosol)
   Genes: WP_003386321.1

32. Acyl-[acyl-carrier-protein] synthetase (n-C14:0), EC 6.2.1.20
   Acyl carrier protein + ATP + Tetradecanoate (n-C14:0) → AMP + Myristoyl-ACP (n-C14:0ACP) + Diphosphate  (cytosol)
   Genes: WP_003388637.1 or WP_003389347.1 or (acpP and WP_003388637.1)

33. Acyl-[acyl-carrier-protein] synthetase  (n-C14:1), EC 6.2.1.20
   Acyl carrier protein + ATP + Tetradecenoate (n-C14:1) → AMP + Diphosphate + Cis-tetradec-7-enoyl-[acyl-carrier protein] (n-C14:1)  (cytosol)
   Genes: WP_003388637.1 or WP_003389347.1 or (acpP and WP_003388637.1)

34. 3-oxoacyl-[acyl-carrier-protein] synthase (n-C16:1), EC 2.3.1.41
   H+ + Malonyl-[acyl-carrier protein] + Cis-tetradec-7-enoyl-[acyl-carrier protein] (n-C14:1) → 3-oxo-cis-palm-9-eoyl-[acyl-carrier protein] + Acyl carrier protein + CO2  (cytosol)
   Genes: fabF or ACPT9H_RS15895

35. 3-oxoacyl-[acyl-carrier-protein] reductase (n-C16:1), EC 1.1.1.100
   3-oxo-cis-palm-9-eoyl-[acyl-carrier protein] + H+ + NADPH → (R)-3-hydroxy-cis-palm-9-eoyl-[acyl-carrier protein] + NADP+  (cytosol)
   Genes: WP_003385691.1 or WP_003389350.1 or WP_003389895.1

36. 3-hydroxyacyl-[acyl-carrier-protein] dehydratase (n-C16:1), EC 4.2.1.61
   (R)-3-hydroxy-cis-palm-9-eoyl-[acyl-carrier protein] → H2O + Trans-3-cis-9-palmitoleoyl-[acyl-carrier protein]  (cytosol)

37. Enoyl-[acyl-carrier-protein] reductase (NADH) (n-C16:1), EC 1.3.1.9
   H+ + NADH + Trans-3-cis-9-palmitoleoyl-[acyl-carrier protein] → Cis-hexadec-9-enoyl-[acyl-carrier protein] (n-C16:1) + NAD+  (cytosol)
   Genes: WP_003386321.1

38. 3-oxoacyl-[acyl-carrier-protein] synthase (n-C18:1), EC 2.3.1.179
   H+ + Cis-hexadec-9-enoyl-[acyl-carrier protein] (n-C16:1) + Malonyl-[acyl-carrier protein] → 3-oxo-cis-vacc-11-enoyl-[acyl-carrier protein] + Acyl carrier protein + CO2  (cytosol)
   Genes: fabF or ACPT9H_RS15895 or WP_003389362.1

39. 3-oxoacyl-[acyl-carrier-protein] reductase (n-C18:1), EC 1.1.1.100
   3-oxo-cis-vacc-11-enoyl-[acyl-carrier protein] + H+ + NADPH → (R)-3-hydroxy-cis-vacc-11-enoyl-[acyl-carrier protein] + NADP+  (cytosol)
   Genes: WP_003385691.1 or WP_003389350.1 or WP_003389895.1

40. 3-hydroxyacyl-[acyl-carrier-protein] dehydratase (n-C18:1), EC 4.2.1.61
   (R)-3-hydroxy-cis-vacc-11-enoyl-[acyl-carrier protein] → H2O + Trans-3-cis-11-vacceoyl-[acyl-carrier protein]  (cytosol)

41. Enoyl-[acyl-carrier-protein] reductase (NADH) (n-C18:1), EC 1.3.1.9
   H+ + NADH + Trans-3-cis-11-vacceoyl-[acyl-carrier protein] → NAD+ + Cis-octadec-11-enoyl-[acyl-carrier protein] (n-C18:1)  (cytosol)
   Genes: WP_003386321.1

42. Acyl-[acyl-carrier-protein] synthetase  (n-C16:0), EC 6.2.1.20
   Acyl carrier protein + ATP + Hexadecanoate (n-C16:0) → AMP + Palmitoyl-ACP (n-C16:0ACP) + Diphosphate  (cytosol)
   Genes: WP_003388637.1 or WP_003389347.1 or (acpP and WP_003388637.1)

43. Acyl-[acyl-carrier-protein] synthetase  (n-C16:1)
   Acyl carrier protein + ATP + Hexadecenoate (n-C16:1) → AMP + Cis-hexadec-9-enoyl-[acyl-carrier protein] (n-C16:1) + Diphosphate  (cytosol)
   Genes: WP_003388637.1 or WP_003389347.1 or (acpP and WP_003388637.1)

44. Acyl-[acyl-carrier-protein] synthetase  (n-C18:1)
   Acyl carrier protein + ATP + Octadecenoate (n-C18:1) → AMP + Cis-octadec-11-enoyl-[acyl-carrier protein] (n-C18:1) + Diphosphate  (cytosol)
   Genes: WP_003388637.1 or WP_003389347.1 or (acpP and WP_003388637.1)

45. Acyl-[acyl-carrier-protein] synthetase  (n-C18:0), EC 6.2.1.20
   Acyl carrier protein + ATP + Octadecanoate (n-C18:0) → AMP + Octadecanoyl-ACP (n-C18:0ACP) + Diphosphate  (cytosol)
   Genes: WP_003389347.1 or (acpP and WP_003388637.1)

46. Acyl-[acyl-carrier-protein] synthetase  (n-C12:0), EC 6.2.1.
   Acyl carrier protein + ATP + Dodecanoate (n-C12:0) → AMP + Dodecanoyl-ACP (n-C12:0ACP) + Diphosphate  (cytosol)
   Genes: WP_003389347.1 or (acpP and WP_003388637.1)

47. Acyl-[acyl-carrier-protein] synthetase  (n-C8:0), EC 6.2.1.
   Acyl carrier protein + ATP + Octanoate (n-C8:0) → AMP + Octanoyl-ACP (n-C8:0ACP) + Diphosphate  (cytosol)
   Genes: WP_003389347.1 or (acpP and WP_003388637.1)

48. Trans-2-decenoyl-ACP isomerase
   Trans-Dec-2-enoyl-[acyl-carrier protein] ⇌ Cis-dec-3-enoyl-[acyl-carrier protein] (n-C10:1)  (cytosol)

49. 3-oxoacyl-[acyl-carrier-protein] synthase (n-C12:1), EC 2.3.1.41
   Cis-dec-3-enoyl-[acyl-carrier protein] (n-C10:1) + H+ + Malonyl-[acyl-carrier protein] → 3-oxo-cis-dodec-5-enoyl-[acyl-carrier protein] + Acyl carrier protein + CO2  (cytosol)
   Genes: fabF or ACPT9H_RS15895

50. 3-oxoacyl-[acyl-carrier-protein] reductase (n-C12:1), EC 1.1.1.100
   3-oxo-cis-dodec-5-enoyl-[acyl-carrier protein] + H+ + NADPH → (R)-3-hydroxy-cis-dodec-5-enoyl-[acyl-carrier protein] + NADP+  (cytosol)
   Genes: WP_003385691.1 or WP_003389350.1 or WP_003389895.1

51. 3-hydroxyacyl-[acyl-carrier-protein] dehydratase (n-C12:1), EC 4.2.1.61
   (R)-3-hydroxy-cis-dodec-5-enoyl-[acyl-carrier protein] → H2O + Trans-3-cis-5-dodecenoyl-[acyl-carrier protein]  (cytosol)

52. Enoyl-[acyl-carrier-protein] reductase (NADH) (n-C12:1), EC 1.3.1.9
   H+ + NADH + Trans-3-cis-5-dodecenoyl-[acyl-carrier protein] → Cis-dodec-5-enoyl-[acyl-carrier protein] (n-C12:1) + NAD+  (cytosol)
   Genes: WP_003386321.1

53. 3-oxoacyl-[acyl-carrier-protein] synthase (n-C14:1), EC 2.3.1.41
   Cis-dodec-5-enoyl-[acyl-carrier protein] (n-C12:1) + H+ + Malonyl-[acyl-carrier protein] → 3-oxo-cis-myristol-7-eoyl-[acyl-carrier protein] + Acyl carrier protein + CO2  (cytosol)
   Genes: fabF or ACPT9H_RS15895

54. 3-oxoacyl-[acyl-carrier-protein] reductase (n-C14:1), EC 1.1.1.100
   3-oxo-cis-myristol-7-eoyl-[acyl-carrier protein] + H+ + NADPH → (R)-3-hydroxy-cis-myristol-7-eoyl-[acyl-carrier protein] + NADP+  (cytosol)
   Genes: WP_003385691.1 or WP_003389350.1 or WP_003389895.1

55. 3-hydroxyacyl-[acyl-carrier-protein] dehydratase (n-C14:1), EC 4.2.1.61
   (R)-3-hydroxy-cis-myristol-7-eoyl-[acyl-carrier protein] → H2O + Trans-3-cis-7-myristoleoyl-[acyl-carrier protein]  (cytosol)

56. Enoyl-[acyl-carrier-protein] reductase (NADH) (n-C14:1), EC 1.3.1.9
   H+ + NADH + Trans-3-cis-7-myristoleoyl-[acyl-carrier protein] → NAD+ + Cis-tetradec-7-enoyl-[acyl-carrier protein] (n-C14:1)  (cytosol)
   Genes: WP_003386321.1

57. D-alanine-D-alanine ligase (reversible), EC 6.3.2.4
   2 D-Alanine + ATP ⇌ ADP + D-Alanyl-D-alanine + H+ + Phosphate  (cytosol)
   Genes: WP_003388146.1 or ACPT9H_RS10015

58. UDP-N-acetylmuramoyl-L-alanyl-D-glutamyl-meso-2,6-diaminopimeloyl-D-alanyl-D-alanine synthetase, EC 6.3.2.10
   D-Alanyl-D-alanine + ATP + UDP-N-acetylmuramoyl-L-alanyl-D-gamma-glutamyl-meso-2,6-diaminopimelate → ADP + H+ + Phosphate + UDP-N-acetylmuramoyl-L-alanyl-D-glutamyl-meso-2,6-diaminopimeloyl-D-alanyl-D-alanine  (cytosol)
   Genes: ACPT9H_RS10025 or WP_003390826.1

59. Phospho-N-acetylmuramoyl-pentapeptide-transferase (meso-2,6-diaminopimelate), EC 2.7.8.13
   Undecaprenyl phosphate + UDP-N-acetylmuramoyl-L-alanyl-D-glutamyl-meso-2,6-diaminopimeloyl-D-alanyl-D-alanine → Undecaprenyl-diphospho-N-acetylmuramoyl-L-alanyl-D-glutamyl-meso-2,6-diaminopimeloyl-D-alanyl-D-alanine + UMP  (cytosol)
   Genes: mraY

60. UDP-N-acetylglucosamine-N-acetylmuramyl-(pentapeptide)pyrophosphoryl-undecaprenol N-acetylglucosamine transferase, EC 2.4.1.227
   UDP-N-acetyl-D-glucosamine + Undecaprenyl-diphospho-N-acetylmuramoyl-L-alanyl-D-glutamyl-meso-2,6-diaminopimeloyl-D-alanyl-D-alanine → H+ + Undecaprenyl-diphospho-N-acetylmuramoyl-(N-acetylglucosamine)-L-ala-D-glu-meso-2,6-diaminopimeloyl-D-ala-D-ala + UDP  (cytosol)
   Genes: murG or ACPT9H_RS01765

61. PBP substrate translocator
   Undecaprenyl-diphospho-N-acetylmuramoyl-(N-acetylglucosamine)-L-ala-D-glu-meso-2,6-diaminopimeloyl-D-ala-D-ala [cytosol] ⇌ Undecaprenyl-diphospho-N-acetylmuramoyl-(N-acetylglucosamine)-L-ala-D-glu-meso-2,6-diaminopimeloyl-D-ala-D-ala [extracellular space]
   Genes: ACPT9H_RS16815

62. Murein polymerizing transglycosylase 2 (three linked units)
   Two linked disacharide pentapeptide murein units (uncrosslinked, middle of chain) + Undecaprenyl-diphospho-N-acetylmuramoyl-(N-acetylglucosamine)-L-ala-D-glu-meso-2,6-diaminopimeloyl-D-ala-D-ala → H+ + Three linked disacharide pentapeptide murein units (uncrosslinked, middle of chain) + Undecaprenyl diphosphate  (extracellular space)
   Genes: ACPT9H_RS20130

63. Murein crosslinking transpeptidase 1A:(A2pm->D-ala) (periplasm)
   Three linked disacharide pentapeptide murein units (uncrosslinked, middle of chain) → 2 D-Alanine + Three disacharide linked murein units (pentapeptide crosslinked tetrapeptide (A2pm->D-ala) tetrapeptide corsslinked tetrapeptide (A2pm->D-ala)) (middle of chain)  (extracellular space)
   Genes: ACPT9H_RS20130

64. Murein D,D-carboxypeptidase (murein5px4px4p) (periplasm), EC 3.4.16.4
   H2O + Three disacharide linked murein units (pentapeptide crosslinked tetrapeptide (A2pm->D-ala) tetrapeptide corsslinked tetrapeptide (A2pm->D-ala)) (middle of chain) → D-Alanine + Three disacharide linked murein units (tetrapeptide crosslinked tetrapeptide (A2pm->D-ala) & tetrapeptide corsslinked tetrapeptide (A2pm->D-ala)) (middle of chain)  (extracellular space)
   Genes: ACPT9H_RS11625

65. Undecaprenyl-diphosphatase (periplasm)
   H2O + Undecaprenyl diphosphate → H+ + Phosphate + Undecaprenyl phosphate  (extracellular space)
   Genes: ACPT9H_RS05245

66. Murein polymerizing transglycosylase
   2 Undecaprenyl-diphospho-N-acetylmuramoyl-(N-acetylglucosamine)-L-ala-D-glu-meso-2,6-diaminopimeloyl-D-ala-D-ala → 2 H+ + Two linked disacharide pentapeptide murein units (uncrosslinked, middle of chain) + 2 Undecaprenyl diphosphate  (extracellular space)
   Genes: ACPT9H_RS20130

67. Murein crosslinking transpeptidase 1A:(A2pm->D-ala) (periplasm)
   Two linked disacharide pentapeptide murein units (uncrosslinked, middle of chain) → D-Alanine + Two disacharide linked murein units, pentapeptide crosslinked tetrapeptide (A2pm->D-ala) (middle of chain)  (extracellular space)
   Genes: ACPT9H_RS20130

68. Murein D,D-carboxypeptidase (murein5px4p) (periplasm), EC 3.4.16.4
   H2O + Two disacharide linked murein units, pentapeptide crosslinked tetrapeptide (A2pm->D-ala) (middle of chain) → D-Alanine + Two disacharide linked murein units, tetrapeptide corsslinked tetrapeptide (A2pm->D-ala) (middle of chain)  (extracellular space)
   Genes: ACPT9H_RS11625

69. Murein crosslinking transpeptidase 1B:(A2pm->A2pm) (periplasm)
   Two linked disacharide pentapeptide murein units (uncrosslinked, middle of chain) → D-Alanyl-D-alanine + Two disacharide linked murein units, pentapeptide corsslinked tripeptide (A2pm->A2pm) (middle of chain)  (extracellular space)
   Genes: ACPT9H_RS20130

70. Murein D,D-carboxypeptidase (murein5p5p) (periplasm), EC 3.4.16.4
   H2O + Two linked disacharide pentapeptide murein units (uncrosslinked, middle of chain) → D-Alanine + Two linked disacharide pentapeptide and tetrapeptide murein units (uncrosslinked, middle of chain)  (extracellular space)
   Genes: ACPT9H_RS11625

71. Murein D,D-carboxypeptidase (murein5p4p) (periplasm), EC 3.4.16.4
   H2O + Two linked disacharide pentapeptide and tetrapeptide murein units (uncrosslinked, middle of chain) → D-Alanine + Two linked disacharide tetrapeptide murein units (uncrosslinked, middle of chain)  (extracellular space)
   Genes: ACPT9H_RS11625

72. Ethanolamine ammonia-lyase, EC 4.3.1.7
   Ethanolamine → Acetaldehyde + Ammonium  (cytosol)
   Genes: WP_003388585.1 and ACPT9H_RS25760

73. Fatty-acid-CoA ligase (decanoate transport via vectoral Co-A coupling)
   ATP [cytosol] + CoA [cytosol] + Decanoate (n-C10:0) [periplasm] + H+ [periplasm] → AMP [cytosol] + Decanoyl-CoA (n-C10:0CoA) [cytosol] + H+ [cytosol] + Diphosphate [cytosol]
   Genes: ACPT9H_RS12390 or WP_003387481.1 or WP_003389293.1 or WP_003389347.1

74. Fatty-acid-CoA thioesterase (decanoate), EC 3.1.2.2
   Decanoyl-CoA (n-C10:0CoA) + H2O → CoA + Decanoate (n-C10:0) + H+  (cytosol)

75. Fatty-acid-CoA ligase (dodecanoate transport via vectoral Co-A coupling)
   ATP [cytosol] + CoA [cytosol] + Dodecanoate (n-C12:0) [periplasm] + H+ [periplasm] → AMP [cytosol] + Dodecanoyl-CoA (n-C12:0CoA) [cytosol] + H+ [cytosol] + Diphosphate [cytosol]
   Genes: ACPT9H_RS12390 or WP_003387481.1 or WP_003389293.1 or WP_003389347.1

76. Fatty-acid-CoA thioesterase (dodecanoate), EC 3.1.2.2
   Dodecanoyl-CoA (n-C12:0CoA) + H2O → CoA + Dodecanoate (n-C12:0) + H+  (cytosol)

77. Fatty-acid-CoA ligase (tetradecanoate transport via vectoral Co-A coupling)
   ATP [cytosol] + CoA [cytosol] + H+ [periplasm] + Tetradecanoate (n-C14:0) [periplasm] → AMP [cytosol] + H+ [cytosol] + Diphosphate [cytosol] + Tetradecanoyl-CoA (n-C14:0CoA) [cytosol]
   Genes: ACPT9H_RS12390 or WP_003387481.1 or WP_003389293.1 or WP_003389347.1

78. Fatty-acid-CoA thioesterase (tetradecanoate), EC 3.1.2.2
   H2O + Tetradecanoyl-CoA (n-C14:0CoA) → CoA + H+ + Tetradecanoate (n-C14:0)  (cytosol)
   Genes: ACPT9H_RS10530

79. Fatty-acid-CoA ligase (tetradecenoate transport via vectoral Co-A coupling)
   ATP [cytosol] + CoA [cytosol] + H+ [periplasm] + Tetradecenoate (n-C14:1) [periplasm] → AMP [cytosol] + H+ [cytosol] + Diphosphate [cytosol] + Tetradecenoyl-CoA (n-C14:1CoA) [cytosol]
   Genes: ACPT9H_RS12390 or WP_003387481.1 or WP_003389293.1 or WP_003389347.1

80. Fatty-acid-CoA thioesterase (tetradecenoate)
   H2O + Tetradecenoyl-CoA (n-C14:1CoA) → CoA + H+ + Tetradecenoate (n-C14:1)  (cytosol)

81. Fatty-acid-CoA ligase (hexadecanoate transport via vectoral Co-A coupling)
   ATP [cytosol] + CoA [cytosol] + H+ [periplasm] + Hexadecanoate (n-C16:0) [periplasm] → AMP [cytosol] + H+ [cytosol] + Palmitoyl-CoA (n-C16:0CoA) [cytosol] + Diphosphate [cytosol]
   Genes: ACPT9H_RS12390 or WP_003387481.1 or WP_003389293.1 or WP_003389347.1

82. Fatty-acid-CoA thioesterase (hexadecanoate), EC 3.1.2.22
   H2O + Palmitoyl-CoA (n-C16:0CoA) → CoA + H+ + Hexadecanoate (n-C16:0)  (cytosol)
   Genes: ACPT9H_RS10530

83. Fatty-acid-CoA ligase (hexadecenoate transport via vectoral Co-A coupling)
   ATP [cytosol] + CoA [cytosol] + H+ [periplasm] + Hexadecenoate (n-C16:1) [periplasm] → AMP [cytosol] + H+ [cytosol] + Hexadecenoyl-CoA (n-C16:1CoA) [cytosol] + Diphosphate [cytosol]
   Genes: ACPT9H_RS12390 or WP_003387481.1 or WP_003389293.1 or WP_003389347.1

84. Fatty-acid-CoA thioesterase (hexadecenoate)
   H2O + Hexadecenoyl-CoA (n-C16:1CoA) → CoA + H+ + Hexadecenoate (n-C16:1)  (cytosol)
   Genes: ACPT9H_RS10530

85. Fatty-acid-CoA ligase (octadecanoate transport via vectoral Co-A coupling)
   ATP [cytosol] + CoA [cytosol] + H+ [periplasm] + Octadecanoate (n-C18:0) [periplasm] → AMP [cytosol] + H+ [cytosol] + Diphosphate [cytosol] + Stearoyl-CoA (n-C18:0CoA) [cytosol]
   Genes: ACPT9H_RS12390 or WP_003387481.1 or WP_003389293.1 or WP_003389347.1

86. Fatty-acid-CoA ligase (octadecenoate transport via vectoral Co-A coupling)
   ATP [cytosol] + CoA [cytosol] + H+ [periplasm] + Octadecenoate (n-C18:1) [periplasm] → AMP [cytosol] + H+ [cytosol] + Octadecenoyl-CoA (n-C18:1CoA) [cytosol] + Diphosphate [cytosol]
   Genes: ACPT9H_RS12390 or WP_003387481.1 or WP_003389293.1 or WP_003389347.1

87. Fatty-acid-CoA ligase (hexanoate transport via vectoral Co-A coupling)
   ATP [cytosol] + CoA [cytosol] + H+ [periplasm] + Hexanoate (n-C6:0) [periplasm] → AMP [cytosol] + H+ [cytosol] + Hexanoyl-CoA (n-C6:0CoA) [cytosol] + Diphosphate [cytosol]
   Genes: ACPT9H_RS12390 or WP_003387481.1 or WP_003389293.1 or WP_003389347.1

88. Fatty-acid-CoA ligase (octanoate transport via vectoral Co-A coupling)
   ATP [cytosol] + CoA [cytosol] + H+ [periplasm] + Octanoate (n-C8:0) [periplasm] → AMP [cytosol] + H+ [cytosol] + Octanoyl-CoA (n-C8:0CoA) [cytosol] + Diphosphate [cytosol]
   Genes: ACPT9H_RS12390 or WP_003387481.1 or WP_003389293.1 or WP_003389347.1

89. Fatty-acid-CoA thioesterase (octanoate)
   H2O + Octanoyl-CoA (n-C8:0CoA) → CoA + H+ + Octanoate (n-C8:0)  (cytosol)

90. Glucosamine-1-phosphate N-acetyltransferase, EC 2.3.1.157
   Acetyl-CoA + D-Glucosamine 1-phosphate → N-Acetyl-D-glucosamine 1-phosphate + CoA + H+  (cytosol)
   Genes: ACPT9H_RS12885 or WP_003390227.1

91. UDP-N-acetylglucosamine diphosphorylase, EC 2.7.7.23
   N-Acetyl-D-glucosamine 1-phosphate + H+ + UTP → Diphosphate + UDP-N-acetyl-D-glucosamine  (cytosol)
   Genes: ACPT9H_RS12885 or WP_003390227.1

92. UDP-N-acetylglucosamine 1-carboxyvinyltransferase, EC 2.5.1.7
   Phosphoenolpyruvate + UDP-N-acetyl-D-glucosamine → Phosphate + UDP-N-acetyl-3-O-(1-carboxyvinyl)-D-glucosamine  (cytosol)
   Genes: WP_003386254.1 or murA or ACPT9H_RS25205

93. UDP-N-acetylenolpyruvoylglucosamine reductase, EC 1.3.1.98
   H+ + NADPH + UDP-N-acetyl-3-O-(1-carboxyvinyl)-D-glucosamine → NADP+ + UDP-N-acetylmuramate  (cytosol)
   Genes: murB

94. UDP-N-acetylmuramoyl-L-alanine synthetase, EC 6.3.2.8
   L-Alanine + ATP + UDP-N-acetylmuramate → ADP + H+ + Phosphate + UDP-N-acetylmuramoyl-L-alanine  (cytosol)
   Genes: murC

95. UDP-N-acetylmuramoyl-L-alanyl-D-glutamate synthetase, EC 6.3.2.9
   ATP + D-Glutamate + UDP-N-acetylmuramoyl-L-alanine → ADP + H+ + Phosphate + UDP-N-acetylmuramoyl-L-alanyl-D-glutamate  (cytosol)
   Genes: WP_003386258.1

96. UDP-N-acetylmuramoyl-L-alanyl-D-glutamyl-meso-2,6-diaminopimelate synthetase, EC 6.3.2.13
   Meso-2,6-Diaminoheptanedioate + ATP + UDP-N-acetylmuramoyl-L-alanyl-D-glutamate → ADP + H+ + Phosphate + UDP-N-acetylmuramoyl-L-alanyl-D-gamma-glutamyl-meso-2,6-diaminopimelate  (cytosol)
   Genes: WP_003386260.1

97. Alpha-D-glucose cytidylyltransferase, EC 2.7.7.33
   CTP + D-Glucose 1-phosphate + H+ ⇌ Diphosphate + CDP-glucose  (cytosol)

98. CDP glucose 4 6 dehydratase, EC 4.2.1.45
   CDP-glucose → H2O + CDP-4-dehydro-6-deoxy-D-glucose  (cytosol)

99. CDP 4 dehydro 6 deoxyglucose reductase
   H+ + NADH + CDP-4-dehydro-6-deoxy-D-glucose → H2O + NAD+ + CDP-4-dehydro-3-6-dideoxy-D-glucose  (cytosol)

100. CDP abequose synthase
   H+ + NADH + CDP-4-dehydro-3-6-dideoxy-D-glucose → NAD+ + CDP-abequose  (cytosol)

101. Glucose-1-phosphate thymidylyltransferase, EC 2.7.7.24
   DTTP + D-Glucose 1-phosphate + H+ → DTDPglucose + Diphosphate  (cytosol)
   Genes: ACPT9H_RS12970

102. DTDPglucose 4,6-dehydratase, EC 4.2.1.46
   DTDPglucose → DTDP-4-dehydro-6-deoxy-D-glucose + H2O  (cytosol)
   Genes: WP_003386869.1 or WP_031932260.1

103. DTDP-4-dehydrorhamnose 3,5-epimerase, EC 5.1.3.13
   DTDP-4-dehydro-6-deoxy-D-glucose → DTDP-4-dehydro-6-deoxy-L-mannose  (cytosol)
   Genes: ACPT9H_RS13015

104. DTDP-4-dehydrorhamnose reductase, EC 1.1.1.133
   DTDP-4-dehydro-6-deoxy-L-mannose + H+ + NADPH → DTDP-L-rhamnose + NADP+  (cytosol)
   Genes: WP_003388048.1 or WP_035989210.1

105. UTP-glucose-1-phosphate uridylyltransferase (irreversible), EC 2.7.7.9
   D-Glucose 1-phosphate + H+ + UTP → Diphosphate + UDPglucose  (cytosol)
   Genes: ACPT9H_RS12335

106. UDPglucose 6-dehydrogenase, EC 1.1.1.22
   H2O + 2 NAD+ + UDPglucose → 3 H+ + 2 NADH + UDP-D-glucuronate  (cytosol)
   Genes: ACPT9H_RS12620 or ACPT9H_RS12355

107. Glutamine-fructose-6-phosphate transaminase, EC 2.6.1.16
   D-Fructose 6-phosphate + L-Glutamine → D-Glucosamine 6-phosphate + L-Glutamate  (cytosol)
   Genes: ACPT9H_RS23550 or WP_003393034.1

108. Phosphoglucosamine mutase, EC 5.4.2.10
   D-Glucosamine 1-phosphate ⇌ D-Glucosamine 6-phosphate  (cytosol)
   Genes: glmM

109. Glutamate racemase, EC 5.1.1.3
   D-Glutamate ⇌ L-Glutamate  (cytosol)
   Genes: WP_003387675.1

110. Murein D,D-carboxypeptidase (murein5p3p) (periplasm), EC 3.4.16.4
   H2O + Two linked disacharide pentapeptide and tripeptide murein units (uncrosslinked, middle of chain) → D-Alanine + Two linked disacharide tetrapeptide and tripeptide murein units (uncrosslinked, middle of chain)  (extracellular space)
   Genes: ACPT9H_RS11625

111. Myo-inositol 1-phosphatase, EC 3.1.3.25
   H2O + 1D-myo-Inositol 1-phosphate → Myo-Inositol + Phosphate  (cytosol)
   Genes: WP_003390450.1 or WP_024983861.1

112. O-antigen Acetyl-Transferase
   Acetyl-CoA + Undecaprenyl diphosphate galactose-rhamnose-mannose-abequose → CoA + Undecaprenyl diphosphate galactose-rhamnose-mannose-abequose-acetyl  (cytosol)

113. Undecaprenyl-diphosphatase
   H2O + Undecaprenyl diphosphate → H+ + Phosphate + Undecaprenyl phosphate  (cytosol)
   Genes: ACPT9H_RS05245 or WP_003391176.1 or ACPT9H_RS26360

114. GDP-mannose phyrophosphatase, EC 3.6.1.21
   GDP-D-mannose + H2O → GMP + 2 H+ + D-Mannose 1-phosphate  (cytosol)

115. Mannose-1-phosphate guanylyltransferase (GDP), EC 2.7.7.22
   GDP + H+ + D-Mannose 1-phosphate → GDP-D-mannose + Phosphate  (cytosol)
   Genes: ACPT9H_RS13075

Subsystem: Cell Envelope Biosynthesis